AGORA2 Acinetobacter baumannii ANC 4097: Glycine, serine, alanine, and threonine metabolism
Organism: Acinetobacter baumannii ANC 4097
22 reactions and 26 genes.

- ammonioacetone + H2O + O2 => Hydrogen peroxide + methylglyoxal + Ammonium in the cytosol. Aminoacetone:Oxygen Oxidoreductase (Deaminating) (Flavin-Containing) (EC 1.4.3.21, 1.4.3.4, 1.4.3.6), encoded by F912_RS15965. Rhea 28189; KEGG R02529; MetaNetX MNXR95149.
- L-aspartate + ATP => 4-Phospho-L-aspartate + ADP in the cytosol. aspartate kinase, irreversible, encoded by 1217638.3.1152.peg.
- L-Aspartate 4-semialdehyde + NADP+ + phosphate <=> 4-Phospho-L-aspartate + H+ + NADPH in the cytosol. aspartate-semialdehyde dehydrogenase (EC 1.2.1.11), encoded by 1217638.3.448_2.peg. MetaNetX MNXR832.
- Choline + NAD+ => betaine aldehyde + H+ + NADH in the cytosol. choline dehydrogenase (EC 1.1.1.-, 1.1.1.1), encoded by F912_RS10310. Rhea 33054; KEGG R08557; MetaNetX MNXR96697.
- betaine aldehyde + H2O + NAD+ => glycine betaine + 2 H+ + NADH in the cytosol. betaine-aldehyde dehydrogenase (EC 1.2.1.8), encoded by F912_RS10315. Rhea 15308; KEGG R02565; MetaNetX MNXR96237.
- betaine aldehyde + H2O + NADP+ => glycine betaine + 2 H+ + NADPH in the cytosol. betaine-aldehyde dehydrogenase (EC 1.2.1.8), encoded by F912_RS10315. Rhea 30070; KEGG R02566; MetaNetX MNXR96238.
- O2 + D-proline => 1-pyrroline-2-carboxylate + Hydrogen peroxide + H+ in the cytosol. pro-D[c]:oxygen oxidoreductase (deaminating) (EC 1.4.3.3), encoded by F912_RS12890. MetaNetX MNXR68756.
- H+ + 3-hydroxypyruvate + NADH <=> D-glycerate + NAD+ in the cytosol. glycerate dehydrogenase (EC 1.1.1.29), encoded by F912_RS17980. MetaNetX MNXR2769.
- H+ + 3-hydroxypyruvate + NADPH <=> D-glycerate + NADP+ in the cytosol. Glycerate dehydrogenase (NADP) (EC 1.1.1.79, 1.1.1.81), encoded by F912_RS17980. MetaNetX MNXR3016.
- L-homoserine + NAD+ <=> L-Aspartate 4-semialdehyde + H+ + NADH in the cytosol. homoserine dehydrogenase (NADH) (EC 1.1.1.3), encoded by 1217638.3.1862.peg or 1217638.3.274.peg. MetaNetX MNXR3044.
- L-homoserine + NADP+ <=> L-Aspartate 4-semialdehyde + H+ + NADPH in the cytosol. homoserine dehydrogenase (NADPH) (EC 1.1.1.3), encoded by 1217638.3.1862.peg or 1217638.3.274.peg. MetaNetX MNXR3045.
- ATP + L-homoserine => ADP + H+ + O-phosphonato-L-homoserine(2-) in the cytosol. homoserine kinase (EC 2.7.1.39), encoded by 1217638.3.3620_6.peg. Rhea 13988; KEGG R01771; MetaNetX MNXR100737.
- H2O + O-phosphonato-L-homoserine(2-) => phosphate + L-threonine in the cytosol. Threonine Synthase (EC 4.2.3.1), encoded by 1217638.3.273.peg. KEGG R01466; MetaNetX MNXR104846.
- L-threonine => 2-Oxobutanoate + Ammonium in the cytosol. L-Threonine Deaminase (EC 4.3.1.19), encoded by 1217638.3.2138_1.peg or 1217638.3.3207_2.peg. KEGG R00996; MetaNetX MNXR104714.
- 3-Phospho-D-glycerate + NAD+ <=> 3-phosphonatooxypyruvate(3-) + H+ + NADH in the cytosol. 3-Phospho-D-glycerateNAD+ 2-oxidoreductase (EC 1.1.1.95), encoded by F912_RS23175. MetaNetX MNXR4184.
- 3-phosphonatooxypyruvate(3-) + L-glutamate => 2-Oxoglutarate + O-Phospho-L-serine in the cytosol. Phosphoserine Transaminase (EC 2.6.1.52), encoded by 1217638.3.2953_2.peg. Rhea 14332; KEGG R04173; MetaNetX MNXR103225.
- H2O + O-Phospho-L-serine => phosphate + L-serine in the cytosol. Phosphoserine Phosphatase (L-Serine) (EC 3.1.3.3), encoded by 1217638.3.2867_4.peg or 1217638.3.3190_4.peg or 1217638.3.3422_4.peg or 1217638.3.3762_4.peg or 1217638.3.433_4.peg. Rhea 21211; KEGG R00582; MetaNetX MNXR103260.
- L-serine + 5,6,7,8-Tetrahydrofolate <=> Glycine + H2O + 5,10-Methylenetetrahydrofolate in the cytosol. Glycine Hydroxymethyltransferase, Reversible (EC 2.1.2.1), encoded by 1217638.3.2597.peg. Rhea 15484; KEGG R00945; MetaNetX MNXR100142.
- Glycine + H+ + Lipoylprotein => S-Aminomethyldihydrolipoylprotein + CO2 in the cytosol. glycine-cleavage complex (EC 1.4.4.2), encoded by F912_RS25385 or F912_RS0104645. MetaNetX MNXR55549.
- S-Aminomethyldihydrolipoylprotein + 5,6,7,8-Tetrahydrofolate => Dihydrolipolprotein + 5,10-Methylenetetrahydrofolate + Ammonium in the cytosol. glycine cleavage complex (EC 2.1.2.10), encoded by unknown gene and F912_RS14145. MetaNetX MNXR82977.
- Dihydrolipolprotein + NAD+ => H+ + Lipoylprotein + NADH in the cytosol. glycine-cleavage complex (EC 1.8.1.4), encoded by F912_RS22450 or ((F912_RS0104645 or F912_RS25385) and F912_RS14145) or unknown genes and F912_RS14145). MetaNetX MNXR2572.
- D-serine => Ammonium + Pyruvate in the cytosol. d_Serine deaminase (EC 4.3.1.18), encoded by F912_RS10545. MetaNetX MNXR84189.

Genes: F912_RS15965, 1217638.3.448_2.peg, 1217638.3.1152.peg, F912_RS10315, F912_RS10310, F912_RS12890, F912_RS25385, F912_RS0104645, F912_RS14145, F912_RS22450, 1217638.3.2597.peg, F912_RS17980, 1217638.3.1862.peg, 1217638.3.274.peg, 1217638.3.3620_6.peg, F912_RS23175, 1217638.3.2953_2.peg, 1217638.3.2867_4.peg, 1217638.3.3190_4.peg, 1217638.3.3422_4.peg, 1217638.3.3762_4.peg, 1217638.3.433_4.peg, F912_RS10545, 1217638.3.2138_1.peg, 1217638.3.3207_2.peg, 1217638.3.273.peg